AGORA2 Streptococcus agalactiae FSL S3 090: Pentose and glucuronate interconversions
Organism: Streptococcus agalactiae FSL S3 090
18 reactions and 23 genes.

reaction | equation | compartment | EC | gene rule | PMID
D-Arabinonate hydro-lyase | D-Arabinonate ⇌ 2-Dehydro-3-deoxy-D-xylonate + H2O | cytosol | - | WP_001270884.1 | -
L-arabinitol:NADP oxidoreductase | L-arabinitol + NADP+ ⇌ L-arabinose + H+ + NADPH | cytosol | 1.1.1.21 | SAG0038_RS120430 | -
L-arabinose isomerase | L-arabinose ⇌ L-Ribulose | cytosol | 5.3.1.4 | WP_001294263.1 or SAG0038_RS114455 or SAG0038_RS114285 | -
2-deoxy-D-gluconate 3-dehydrogenase | 2-Deoxy-D-gluconate + NAD+ ⇌ 3-Dehydro-2-deoxy-D-gluconate + H+ + NADH | cytosol | - | SAG0038_RS115830 | -
D-Gluconate:NAD+ 5-oxidoreductase | D-gluconate + NAD+ ⇌ 5-Dehydro-D-gluconate + H+ + NADH | cytosol | - | WP_000139169.1 | -
ATP:D-galacturonate 1-phosphotransferase | ATP + D-Galacturonate ⇌ ADP + D-Galacturonate 1-phosphate | cytosol | - | udk | -
glucuronate isomerase (D-glucuronate) | D-glucuronate ⇌ D-Fructuronate | cytosol | 5.3.1.12 | SAG0038_RS118960 or WP_000143787.1 | -
Mannonate oxidoreductase | D-Mannonate + NAD+ ⇌ D-Fructuronate + H+ + NADH | cytosol | 1.1.1.57 | SAG0038_RS118950 | -
glucuronate isomerase (D-galacturonate) | D-Galacturonate ⇌ D-Tagaturonate | cytosol | 5.3.1.12 | WP_000143787.1 or SAG0038_RS118960 | -
D-mannonate hydrolyase | D-Mannonate → 2-Dehydro-3-deoxy-D-gluconate + H2O | cytosol | 4.2.1.8 | SAG0038_RS118955 or WP_000426044.1 | -
2-dehydro-3-deoxygluconokinase | 2-Dehydro-3-deoxy-D-gluconate + ATP → 2-Dehydro-3-deoxy-D-gluconate 6-phosphate + ADP + H+ | cytosol | 2.7.1.178, 2.7.1.45 | (SAG0038_RS115820 or SAG0038_RS118980) or SAG0038_RS118300 | -
2-deoxy-D-gluconate 3-dehydrogenase | 2-Dehydro-3-deoxy-D-gluconate + NAD+ ⇌ 2,5-Diketo-3-deoxy-D-gluconate + H+ + NADH | cytosol | - | SAG0038_RS115830 | -
L-ribulose-5-phosphate 3-epimerase | L-Ribulose 5-phosphate ⇌ L-Xylulose 5-phosphate | cytosol | 5.1.3.22, 5.-.-.- | 1154796.3.1548_38.peg | -
L-ribulose-phosphate 4-epimerase | L-Ribulose 5-phosphate ⇌ D-xylulose 5-phosphate(2-) | cytosol | 5.1.3.4 | WP_001129982.1 or SAG0038_RS113700 | -
Rhamnulose-1-phosphate aldolase (xylulose-1-phosphate) | L-Xylulose 1-phosphate → Dihydroxyacetone phosphate + glycolaldehyde | cytosol | 4.1.2.19 | SAG0038_RS113755 | -
UDP galactose:undecaprenyl-phosphate galactose phosphotransferase | Undecaprenyl phosphate + UDP-D-galactose(2-) ⇌ alpha-D-Galactosyl-diphosphoundecaprenol + UMP | cytosol | - | SAG0038_RS117160 | -
UDP-glucose 4,6-hydro-lyase (UDP-4-dehydro-6-deoxy-D-glucose-forming) | UDPglucose ⇌ H2O + UDP-4-dehydro-6-deoxy-D-glucose | cytosol | - | WP_000426044.1 or SAG0038_RS118955 | -
xylose isomerase | aldehydo-D-xylose ⇌ D-xylulose | cytosol | 5.3.1.5 | SAG0038_RS117270 or QOR44_RS02235 | -